One subsystem of The Consensus Genome-Scale Metabolic Model of Yeast (hongzhonglu/digital_cell_course), a genome-scale metabolic model of Saccharomyces cerevisiae S288C: 49 reactions.

1. 1D-myo-inositol 1,3,4,5,6-pentakisphosphate diffusion
   myo-inositol 1,3,4,5,6-pentakisphosphate [cytoplasm] ⇌ myo-inositol 1,3,4,5,6-pentakisphosphate [nucleus]

2. 2-oxoglutarate transport
   2-oxoglutarate [cytoplasm] ⇌ 2-oxoglutarate [nucleus]

3. acetate transport
   acetate [cytoplasm] ⇌ acetate [nucleus]

4. acetyl-CoA transport
   acetyl-CoA [cytoplasm] ⇌ acetyl-CoA [nucleus]

5. ADP transport
   ADP [cytoplasm] ⇌ ADP [nucleus]

6. AMP transport
   AMP [nucleus] ⇌ AMP [cytoplasm]

7. ATP diffusion
   ATP [cytoplasm] ⇌ ATP [nucleus]

8. bicarbonate transport
   bicarbonate [cytoplasm] ⇌ bicarbonate [nucleus]

9. CDP transport
   CDP [cytoplasm] ⇌ CDP [nucleus]

10. CO2 transport
   CO2 [nucleus] ⇌ CO2 [cytoplasm]

11. coenzyme A transport
   CoA [cytoplasm] ⇌ CoA [nucleus]

12. dADP transport
   dADP [cytoplasm] ⇌ dADP [nucleus]

13. dCDP transport
   dCDP [cytoplasm] ⇌ dCDP [nucleus]

14. deamino-NAD+ diffusion
   deamido-NAD(+) [cytoplasm] ⇌ deamido-NAD(+) [nucleus]

15. dGDP transport
   dGDP [cytoplasm] ⇌ dGDP [nucleus]

16. dUDP diffusion
   dUDP [cytoplasm] ⇌ dUDP [nucleus]

17. dUMP transport
   dUMP [cytoplasm] ⇌ dUMP [nucleus]

18. GDP transport
   GDP [cytoplasm] ⇌ GDP [nucleus]

19. H+ diffusion
   H+ [cytoplasm] ⇌ H+ [nucleus]

20. hydrogen peroxide transport
   hydrogen peroxide [cytoplasm] ⇌ hydrogen peroxide [nucleus]

21. inositol hexakisphosphate transport
   myo-inositol hexakisphosphate [cytoplasm] ⇌ myo-inositol hexakisphosphate [nucleus]

22. L-glutamate transport
   L-glutamate [cytoplasm] ⇌ L-glutamate [nucleus]

23. L-glutamine transport
   L-glutamine [cytoplasm] ⇌ L-glutamine [nucleus]

24. nicotinamide diffusion
   nicotinamide [cytoplasm] ⇌ nicotinamide [nucleus]

25. NMN transport
   NMN [cytoplasm] ⇌ NMN [nucleus]

26. UMP transport
   UMP [cytoplasm] ⇌ UMP [nucleus]

27. water diffusion
   H2O [cytoplasm] ⇌ H2O [nucleus]

28. 1-phosphatidyl-1D-myo-inositol 4,5-bisphosphate (1-16:0, 2-16:1) transport, nucleus-cytoplasm
   1-phosphatidyl-1D-myo-inositol 4,5-bisphosphate (1-16:0, 2-16:1) [nucleus] ⇌ 1-phosphatidyl-1D-myo-inositol 4,5-bisphosphate (1-16:0, 2-16:1) [cytoplasm]

29. 1-phosphatidyl-1D-myo-inositol 4,5-bisphosphate (1-16:1, 2-16:1) transport, nucleus-cytoplasm
   1-phosphatidyl-1D-myo-inositol 4,5-bisphosphate (1-16:1, 2-16:1) [nucleus] ⇌ 1-phosphatidyl-1D-myo-inositol 4,5-bisphosphate (1-16:1, 2-16:1) [cytoplasm]

30. 1-phosphatidyl-1D-myo-inositol 4,5-bisphosphate (1-18:0, 2-16:1) transport, nucleus-cytoplasm
   1-phosphatidyl-1D-myo-inositol 4,5-bisphosphate (1-18:0, 2-16:1) [nucleus] ⇌ 1-phosphatidyl-1D-myo-inositol 4,5-bisphosphate (1-18:0, 2-16:1) [cytoplasm]

31. 1-phosphatidyl-1D-myo-inositol 4,5-bisphosphate (1-18:1, 2-16:1) transport, nucleus-cytoplasm
   1-phosphatidyl-1D-myo-inositol 4,5-bisphosphate (1-18:1, 2-16:1) [nucleus] ⇌ 1-phosphatidyl-1D-myo-inositol 4,5-bisphosphate (1-18:1, 2-16:1) [cytoplasm]

32. 1-phosphatidyl-1D-myo-inositol 4,5-bisphosphate (1-16:0, 2-18:1) transport, nucleus-cytoplasm
   1-phosphatidyl-1D-myo-inositol 4,5-bisphosphate (1-16:0, 2-18:1) [nucleus] ⇌ 1-phosphatidyl-1D-myo-inositol 4,5-bisphosphate (1-16:0, 2-18:1) [cytoplasm]

33. 1-phosphatidyl-1D-myo-inositol 4,5-bisphosphate (1-16:1, 2-18:1) transport, nucleus-cytoplasm
   1-phosphatidyl-1D-myo-inositol 4,5-bisphosphate (1-16:1, 2-18:1) [nucleus] ⇌ 1-phosphatidyl-1D-myo-inositol 4,5-bisphosphate (1-16:1, 2-18:1) [cytoplasm]

34. 1-phosphatidyl-1D-myo-inositol 4,5-bisphosphate (1-18:0, 2-18:1) transport, nucleus-cytoplasm
   1-phosphatidyl-1D-myo-inositol 4,5-bisphosphate (1-18:0, 2-18:1) [nucleus] ⇌ 1-phosphatidyl-1D-myo-inositol 4,5-bisphosphate (1-18:0, 2-18:1) [cytoplasm]

35. 1-phosphatidyl-1D-myo-inositol 4,5-bisphosphate (1-18:1, 2-18:1) transport, nucleus-cytoplasm
   1-phosphatidyl-1D-myo-inositol 4,5-bisphosphate (1-18:1, 2-18:1) [nucleus] ⇌ 1-phosphatidyl-1D-myo-inositol 4,5-bisphosphate (1-18:1, 2-18:1) [cytoplasm]

36. diglyceride (1-16:0, 2-16:1) transport, nucleus-cytoplasm
   diglyceride (1-16:0, 2-16:1) [nucleus] ⇌ diglyceride (1-16:0, 2-16:1) [cytoplasm]

37. diglyceride (1-16:1, 2-16:1) transport, nucleus-cytoplasm
   diglyceride (1-16:1, 2-16:1) [nucleus] ⇌ diglyceride (1-16:1, 2-16:1) [cytoplasm]

38. diglyceride (1-18:0, 2-16:1) transport, nucleus-cytoplasm
   diglyceride (1-18:0, 2-16:1) [nucleus] ⇌ diglyceride (1-18:0, 2-16:1) [cytoplasm]

39. diglyceride (1-18:1, 2-16:1) transport, nucleus-cytoplasm
   diglyceride (1-18:1, 2-16:1) [nucleus] ⇌ diglyceride (1-18:1, 2-16:1) [cytoplasm]

40. diglyceride (1-16:0, 2-18:1) transport, nucleus-cytoplasm
   diglyceride (1-16:0, 2-18:1) [nucleus] ⇌ diglyceride (1-16:0, 2-18:1) [cytoplasm]

41. diglyceride (1-16:1, 2-18:1) transport, nucleus-cytoplasm
   diglyceride (1-16:1, 2-18:1) [nucleus] ⇌ diglyceride (1-16:1, 2-18:1) [cytoplasm]

42. diglyceride (1-18:0, 2-18:1) transport, nucleus-cytoplasm
   diglyceride (1-18:0, 2-18:1) [nucleus] ⇌ diglyceride (1-18:0, 2-18:1) [cytoplasm]

43. diglyceride (1-18:1, 2-18:1) transport, nucleus-cytoplasm
   diglyceride (1-18:1, 2-18:1) [nucleus] ⇌ diglyceride (1-18:1, 2-18:1) [cytoplasm]

44. ADP-ribose transport
   ADP-ribose [cytoplasm] ⇌ ADP-ribose [nucleus]
   Note: added after Gapfilling (PR #185); unknown transporter

45. UDP transport
   UDP [cytoplasm] ⇌ UDP [nucleus]
   Note: added after Gapfilling (PR #185); unknown transporter

46. TRX1 disulphide transport
   TRX1 disulphide [cytoplasm] ⇌ TRX1 disulphide [nucleus]
   Note: added after Gapfilling (PR #185); seed:rxn13406; unknown transporter

47. (R)-acetoin transport
   (R)-acetoin [cytoplasm] + H+ [cytoplasm] ⇌ H+ [nucleus] + (R)-acetoin [nucleus]
   Note: added after Gapfilling (PR #185); unknown transporter

48. S-adenosyl-L-methionine transport
   S-adenosyl-L-methionine [cytoplasm] ⇌ S-adenosyl-L-methionine [nucleus]
   Note: added after Gapfilling (PR #185); seed:rxn09784;unknown transporter

49. polyphosphate transport, c-n
   H+ [cytoplasm] + polyphosphate [cytoplasm] ⇌ H+ [nucleus] + polyphosphate [nucleus]
   Note: Volatile esters and polyphosphate curation (PR #337)

Subsystem: Transport [c, n]